lane122s000605_bin.2.o (franciscozorrilla/soil_auxo): NAD Metabolism
Organism: an organism or community that the file does not name
3 reactions and 2 genes.
The model file names no subsystems; reactions are grouped by the subsystem or pathway that their identifiers have in BiGG, VMH, KEGG or MetaCyc, so a group may be only a fragment of its pathway.

reaction | equation | compartment | EC | gene rule | PMID
NADS2: Nicotinate-mononucleotide adenylyltransferase | ATP + Deamino-NAD+ + L-Glutamine + H2O → AMP + L-Glutamate + H+ + NAD+ + Diphosphate | cytosol | 6.3.5.1 | k141_403487_flag_1_multi_7_3420_len_9762_2 | -
PNP: Purine nucleoside phosphorylase | Phosphate + N Ribosylnicotinamide ⇌ H+ + Nicotinamide + Alpha-D-Ribose 1-phosphate | cytosol | 2.4.2.1 | k141_238056_flag_1_multi_7_0000_len_8212_5 | -
NP1: Nucleotide phosphatase | H+ + Nicotinate + Alpha-D-Ribose 1-phosphate → Nicotinate D-ribonucleoside + Phosphate | cytosol | 2.4.2.1 | k141_238056_flag_1_multi_7_0000_len_8212_5 | -